Exchange and demand reactions in Escherichia coli str. K-12 substr. MG1655
Subsystem of Reed2003 - Genome-scale metabolic network of Escherichia coli (iJR904) (BioSystemsUM/MEWpy), a genome-scale metabolic model of Escherichia coli str. K-12 substr. MG1655. It holds 150 reactions.

Boundary reactions, extraorganism, leaves the system: (S)-Propane-1,2-diol; 1,5-Diaminopentane; meso-2,6-Diaminoheptanedioate; 2-Dehydro-3-deoxy-D-gluconate; 3-hydroxycinnamic acid; 3-(3-hydroxy-phenyl)propionate; 4-Aminobutanoate; Acetate; Acetoacetate; Acetaldehyde; N-Acetyl-D-glucosamine; N-Acetyl-D-mannosamine; N-Acetylneuraminate; Adenine; Adenosine; 2-Oxoglutarate; D-Alanine; L-Alanine; Allantoin; AMP; L-Arabinose; L-Arginine; L-Asparagine; L-Aspartate; Butyrate (n-C4:0); Cob(I)alamin; Choline; Citrate; L-Carnitine; Cytosine; Cyanate; L-Cysteine; Cytidine; Deoxyadenosine; Deoxycytidine; Deoxyguanosine; Dihydroxyacetone; Deoxyinosine; Dimethyl sulfide; Dimethyl sulfoxide; Deoxyuridine; Ethanol; Formate; D-Fructose; L-Fucose 1-phosphate; L-Fucose; Fumarate; D-Glucose 6-phosphate; D-Galactose; D-Galactarate; D-Galactonate; Galactitol; D-Galacturonate; D-Glucosamine; gamma-butyrobetaine; D-Gluconate; D-Glucarate; D-Glucuronate; L-Glutamine; L-Glutamate; Glycine; D-Glyceraldehyde; Glycine betaine; Glycerol 3-phosphate; Glycerol; Glycolate; Guanosine; Guanine; Hexadecanoate (n-C16:0); L-Histidine; Hypoxanthine; L-Idonate; L-Isoleucine; Indole; Inosine; D-Lactate; L-Lactate; Lactose; L-Leucine; L-Lysine; L-Malate; Maltose; Maltohexaose; Maltopentaose; Maltotriose; Maltotetraose; D-Mannose 6-phosphate; D-Mannose; Melibiose; D-Methionine; L-Methionine; D-Mannitol; Nicotinate; Nicotinamide adenine dinucleotide; NMN; Nitrite; Nitrate; octadecanoate (n-C18:0); Ornithine; L-Phenylalanine; (R)-Pantothenate; Phenylpropanoate; L-Proline; Putrescine; Pyruvate; D-Ribose; L-Rhamnose; D-Sorbitol; D-Serine; L-Serine; Spermidine; Succinate; Sucrose; L-tartrate; Taurine; Thiamin; L-Threonine; Thymidine; trimethylamine; Trimethylamine N-oxide; Trehalose; L-Tryptophan; Thiosulfate; tetradecanoate (n-C14:0); L-Tyrosine; Uracil; Urea; Uridine; L-Valine; Xanthine; Xanthosine; D-Xylose; Hydrogen sulfide; 5-Dehydro-D-gluconate; Biotin; Cobinamide; Hydrogen peroxide; Propionate (n-C3:0); Thymine C5H6N2O2.
Boundary reactions, extraorganism, both ways: CO2; Fe2+; H2O; H+; potassium; Sodium; Ammonium; Phosphate; Sulfate.
Boundary reactions, extraorganism, enters the system: D-Glucose; O2.